One subsystem of EMBL GEMs Escherichia coli UMN026, a genome-scale metabolic model of Escherichia coli UMN026: 14 reactions and 31 genes.
The model file names no subsystems; reactions are grouped by the subsystem or pathway that their identifiers have in BiGG, VMH, KEGG or MetaCyc, so a group may be only a fragment of its pathway.

1. Alanyl aminopeptidase (cys-gly), EC 3.4.13.18
   Cys-Gly + H2O → L-Cysteine + Glycine  (cytosol)
   Genes: YP_002411072.1 or YP_002411879.1 or YP_002413545.1 or YP_002413552.1 or YP_002415385.1

2. Cysteine synthase  Thiosulfate, EC 2.5.1.47, 2.5.1.49, 4.2.99.8
   O-Acetyl-L-serine + Reduced thioredoxin + Thiosulfate ⇌ Acetate + L-Cysteine + H+ + Sulfite + Oxidized thioredoxin  (cytosol)

3. Cysteine Desulfhydrase, EC 4.4.1.8
   L-Cysteine + H2O → Hydrogen sulfide + Ammonium + Pyruvate  (cytosol)
   Genes: YP_002414154.1 or YP_002414874.1

4. Cysteine synthase, EC 2.5.1.65
   O-Acetyl-L-serine + Hydrogen sulfide → Acetate + L-Cysteine + H+  (cytosol)
   Genes: YP_002413441.1 or YP_002413447.1

5. Cysteine desulfurase
   L-Cysteine → L-Alanine + Sulfur  (cytosol)
   Genes: YP_002413552.1

6. Sulfite reductase  NADPH2, EC 1.8.1.2
   5 H+ + 3 NADPH + Sulfite → 3 H2O + Hydrogen sulfide + 3 NADP+  (cytosol)
   Genes: YP_002414907.1 or (YP_002413778.1 and YP_002413779.1)

7. D-cysteine desulfhydrase, EC 4.4.1.15
   D-Cysteine + H2O → Hydrogen sulfide + Ammonium + Pyruvate  (cytosol)
   Genes: YP_002412933.1 or YP_002412935.1

8. Sulfate adenyltransferase, EC 2.7.7.4
   ATP + GTP + H2O + Sulfate → Adenosine 5'-phosphosulfate + GDP + Phosphate + Diphosphate  (cytosol)
   Genes: YP_002415117.1 or (YP_002413764.1 and YP_002413765.1) or (YP_002413765.1 and YP_002415571.1)

9. Adenylyl-sulfate kinase, EC 2.7.1.25
   Adenosine 5'-phosphosulfate + ATP → ADP + H+ + 3'-Phosphoadenylyl sulfate  (cytosol)
   Genes: YP_002413112.1 or YP_002413763.1

10. Phosphoadenylyl-sulfate reductase (thioredoxin), EC 1.8.4.8
   3'-Phosphoadenylyl sulfate + Reduced thioredoxin → 2 H+ + Adenosine 3',5'-bisphosphate + Sulfite + Oxidized thioredoxin  (cytosol)
   Genes: YP_002411302.1 or YP_002413777.1 or (YP_002411302.1 and YP_002413777.1) or (YP_002413607.1 and YP_002413777.1) or (YP_002413777.1 and YP_002414936.1)

11. 3',5'-bisphosphate nucleotidase, EC 3.1.3.7
   H2O + Adenosine 3',5'-bisphosphate → AMP + Phosphate  (cytosol)
   Genes: YP_002415347.1

12. Phosphoadenylyl-sulfate reductase (glutaredoxin), EC 1.8.4.8
   Glutaredoxin (reduced) + 3'-Phosphoadenylyl sulfate → Glutaredoxin (oxidized) + 2 H+ + Adenosine 3',5'-bisphosphate + Sulfite  (cytosol)
   Genes: YP_002413777.1 or (YP_002411792.1 and YP_002413777.1) or (YP_002411991.1 and YP_002413777.1) or (YP_002412673.1 and YP_002413777.1) or (YP_002413777.1 and YP_002414766.1)

13. Serine O-acetyltransferase, EC 2.3.1.30
   Acetyl-CoA + L-Serine ⇌ O-Acetyl-L-serine + CoA  (cytosol)
   Genes: YP_002414763.1

14. O-acetyl-L-serine sulfhydrylase, EC 2.5.1.47
   O-Acetyl-L-serine + Thiosulfate → Acetate + S-Sulfo-L-cysteine  (cytosol)
   Genes: YP_002412953.1 or YP_002413447.1

Genes: YP_002413112.1, YP_002413763.1, YP_002411072.1, YP_002411879.1, YP_002413545.1, YP_002413552.1, YP_002415385.1, YP_002415347.1, YP_002412933.1, YP_002412935.1, YP_002414154.1, YP_002414874.1, YP_002413441.1, YP_002413447.1, YP_002411302.1, YP_002413777.1, YP_002413607.1, YP_002414936.1, YP_002411792.1, YP_002411991.1, YP_002412673.1, YP_002414766.1, YP_002415117.1, YP_002413764.1, YP_002413765.1, YP_002415571.1, YP_002414763.1, YP_002412953.1, YP_002414907.1, YP_002413778.1, YP_002413779.1

Subsystem: Cysteine Metabolism